Histidine metabolism in Lachnoclostridium sp. An118 (metagenomic species pangenome msp_1628)
Subsystem of Gut microbiome atlas model msp_1628, a genome-scale metabolic model of Lachnoclostridium sp. An118 (metagenomic species pangenome msp_1628). It holds 6 reactions.
The model file names no subsystems; reactions are grouped by the subsystem or pathway that their identifiers have in BiGG, VMH, KEGG or MetaCyc, so a group may be only a fragment of its pathway.

reaction | equation | compartment | EC | gene rule | PMID
rxn00789: 1-(5-Phospho-D-ribosyl)-ATP:pyrophosphate phosphoribosyl-transferase | ATP + PRPP -> PPi + Phosphoribosyl-ATP | cytosol | 2.4.2.17 | - | -
rxn02834: Phosphoribosyl-ATP pyrophosphohydrolase | H2O + Phosphoribosyl-ATP -> PPi + Phosphoribosyl-AMP | cytosol | 3.6.1.31 | - | -
rxn02835: 1-(5-phospho-D-ribosyl)-AMP 1,6-hydrolase | H2O + Phosphoribosyl-AMP <-> phosphoribosylformiminoaicar-phosphate | cytosol | 3.5.4.19 | - | -
rxn03175: N-(5'-Phospho-D-ribosylformimino)-5-amino-1- | phosphoribosylformiminoaicar-phosphate <-> phosphoribulosylformimino-AICAR-phosphate | cytosol | 5.3.1.16 | - | -
rxn03135: Imidazole-glycerol-3-phosphate synthase | L-Glutamine + phosphoribulosylformimino-AICAR-phosphate -> L-Glutamate + H+ + D-erythro-imidazol-glycerol-phosphate + AICAR | cytosol | 2.4.2.-, 4.1.3.-, 4.3.2.10 | - | -
rxn02160: L-Histidinol-phosphate phosphohydrolase | H2O + L-histidinol-phosphate -> Phosphate + H+ + L-Histidinol | cytosol | 3.1.3.15 | - | -